Galactose metabolism in Chlamydia trachomatis
Subsystem of 813.94 (emmamglass/PATHGENN), a genome-scale metabolic model of Chlamydia trachomatis. It holds 4 reactions and 1 gene.
The model file names no subsystems; reactions are grouped by the subsystem or pathway that their identifiers have in BiGG, VMH, KEGG or MetaCyc, so a group may be only a fragment of its pathway.
The model names genes by KEGG entries, such as ctrd:SOTOND1_00211. These are probably homologs, not this organism's own genes.

reaction | equation | compartment | EC | gene rule | PMID
rxn32803_c: CTP:D-Tagatose 6-phosphate 1-phosphotransferase | D-Tagatose 6-phosphate + CTP <-> D-Tagatose 1,6-biphosphate + H+ + CDP | cytosol | 2.7.1.11 | ctrd:SOTOND1_00211 | -
rxn32571_c: ITP:D-Tagatose 6-phosphate 1-phosphotransferase | ITP + D-Tagatose 6-phosphate <-> H+ + IDP + D-Tagatose 1,6-biphosphate | cytosol | 2.7.1.11 | ctrd:SOTOND1_00211 | -
rxn32492_c: UTP:D-Tagatose 6-phosphate 1-phosphotransferase | UTP + D-Tagatose 6-phosphate <-> UDP + H+ + D-Tagatose 1,6-biphosphate | cytosol | 2.7.1.11 | ctrd:SOTOND1_00211 | -
rxn33087_c: ATP:D-tagatose-6-phosphate 1-phosphotransferase | ATP + D-Tagatose 6-phosphate <-> ADP + H+ + D-Tagatose 1,6-biphosphate | cytosol | 2.7.1.11, 2.7.1.144, 2.7.1.56 | ctrd:SOTOND1_00211 | -